EMBL GEMs Ruminococcus torques ATCC 27756: Arginine and proline metabolism
Organism: Ruminococcus torques ATCC 27756
18 reactions and 14 genes.
The model file names no subsystems; reactions are grouped by the subsystem or pathway that their identifiers have in BiGG, VMH, KEGG or MetaCyc, so a group may be only a fragment of its pathway.

1. Acetylornithine deacetylase (ACODA), EC 3.5.1.16
   N2-Acetyl-L-ornithine + H2O => Acetate + Ornithine  (cytosol)

2. Ornithine carbamoyltransferase (OCBT), EC 2.1.3.3
   Carbamoyl phosphate + Ornithine <=> L-Citrulline + H+ + Phosphate  (cytosol)
   Genes: WP_009242474.1

3. Argininosuccinate synthase (ARGSS), EC 6.3.4.5
   L-Aspartate + ATP + L-Citrulline => AMP + N(omega)-(L-Arginino)succinate + H+ + Diphosphate  (cytosol)
   Genes: WP_004845569.1 or WP_004846408.1

4. Argininosuccinate lyase (ARGSL), EC 4.3.2.1
   N(omega)-(L-Arginino)succinate <=> L-Arginine + Fumarate  (cytosol)
   Genes: WP_004847141.1

5. Arginine decarboxylase (ARGDC), EC 4.1.1.19
   L-Arginine + H+ => Agmatine + CO2  (cytosol)
   Genes: WP_004845981.1

6. Agmatinase (AGMT), EC 3.5.3.11
   Agmatine + H2O => Putrescine + Urea  (cytosol)

7. Ornithine Decarboxylase (ORNDC), EC 4.1.1.17
   H+ + Ornithine => CO2 + Putrescine  (cytosol)
   Genes: WP_004845981.1

8. Ornithine transaminase (ORNTA), EC 2.6.1.13
   2-Oxoglutarate + Ornithine => L-Glutamate + L-Glutamate 5-semialdehyde  (cytosol)
   Genes: WP_004845608.1

9. L-glutamate 5-semialdehyde dehydratase (spontaneous) (G5SADs)
   L-Glutamate 5-semialdehyde => 1-Pyrroline-5-carboxylate + H+ + H2O  (cytosol)
   Genes: none (spontaneous)

10. Pyrroline-5-carboxylate reductase (P5CR), EC 1.5.1.2
   1-Pyrroline-5-carboxylate + 2 H+ + NADPH => NADP+ + L-Proline  (cytosol)
   Genes: WP_009242403.1

11. Pyrroline-5-carboxylate reductase(nadh) (P5CRx), EC 1.5.99.8
   1-Pyrroline-5-carboxylate + 2 H+ + NADH => NAD+ + L-Proline  (cytosol)
   Genes: WP_009242403.1

12. N-acetylglutamate synthase (ACGS), EC 2.3.1.1
   Acetyl-CoA + L-Glutamate => N-Acetyl-L-glutamate + CoA + H+  (cytosol)
   Genes: WP_004845606.1

13. Acetylglutamate kinase (ACGK), EC 2.7.2.8
   N-Acetyl-L-glutamate + ATP => N-Acetyl-L-glutamyl 5-phosphate + ADP  (cytosol)
   Genes: WP_004845607.1

14. N-acetyl-g-glutamyl-phosphate reductase (AGPR), EC 1.2.1.38
   N-Acetyl-L-glutamate 5-semialdehyde + NADP+ + Phosphate <=> N-Acetyl-L-glutamyl 5-phosphate + H+ + NADPH  (cytosol)
   Genes: WP_004845595.1

15. Acetylornithine transaminase (ACOTA), EC 2.6.1.11
   N2-Acetyl-L-ornithine + 2-Oxoglutarate <=> N-Acetyl-L-glutamate 5-semialdehyde + L-Glutamate  (cytosol)
   Genes: WP_004845608.1

16. Glutamate 5-kinase (GLU5K), EC 2.7.2.11
   ATP + L-Glutamate => ADP + L-Glutamate 5-phosphate  (cytosol)
   Genes: WP_004845545.1

17. Glutamate-5-semialdehyde dehydrogenase (G5SD), EC 1.2.1.41
   L-Glutamate 5-phosphate + H+ + NADPH => L-Glutamate 5-semialdehyde + NADP+ + Phosphate  (cytosol)
   Genes: WP_009242275.1

18. Carbamoyl-phosphate synthase (glutamine-hydrolysing) (CBPS), EC 6.3.5.5
   2 ATP + L-Glutamine + H2O + Bicarbonate => 2 ADP + Carbamoyl phosphate + L-Glutamate + 2 H+ + Phosphate  (cytosol)
   Genes: WP_004845347.1 and WP_004845348.1